# Biosynthesis of amino acids - Xanthomonas citri subsp. citri 306
KEGG pathway xct01230
Organism: Xanthomonas citri subsp. citri 306 (Prokaryotes > Bacteria > other Gammaproteobacteria > Xanthomonas)
Projected from a reference pathway through KEGG orthologs, so not all of it need apply to this organism.
Class: Pathway map

## Valine/isoleucine biosynthesis, pyruvate => valine / 2-oxobutanoate => isoleucine (module M00019, complete in this genome)
1) Pyruvate => (S)-2-Acetolactate. (S)-2-Acetolactate + CO2 <=> 2 Pyruvate (R00226, EC 2.2.1.6). Catalysed by acetolactate synthase I/II/III large subunit: J151_03638; acetolactate synthase II small subunit: J151_03639.
2) (S)-2-Acetolactate <=> 3-Hydroxy-3-methyl-2-oxobutanoic acid (R05071, EC 1.1.1.86). Catalysed by ketol-acid reductoisomerase: J151_03637.
3) 3-Hydroxy-3-methyl-2-oxobutanoic acid => (R)-2,3-Dihydroxy-3-methylbutanoate. (R)-2,3-Dihydroxy-3-methylbutanoate + NADP+ <=> 3-Hydroxy-3-methyl-2-oxobutanoic acid + NADPH + H+ (R04440, EC 1.1.1.86). Catalysed by ketol-acid reductoisomerase: J151_03637.
* Alternative to steps 2-3: (S)-2-Acetolactate => (R)-2,3-Dihydroxy-3-methylbutanoate. (R)-2,3-Dihydroxy-3-methylbutanoate + NADP+ <=> (S)-2-Acetolactate + NADPH + H+ (R04439, EC 1.1.1.86). Catalysed by ketol-acid reductoisomerase: J151_03637.
4) (R)-2,3-Dihydroxy-3-methylbutanoate => 3-Methyl-2-oxobutanoic acid. (R)-2,3-Dihydroxy-3-methylbutanoate <=> 3-Methyl-2-oxobutanoic acid + H2O (R04441, EC 4.2.1.9). Catalysed by dihydroxy-acid dehydratase: J151_00466.
5) 3-Methyl-2-oxobutanoic acid <=> L-Valine. L-Valine + 2-Oxoglutarate <=> 3-Methyl-2-oxobutanoic acid + L-Glutamate (R01214, EC 2.6.1.42). Catalysed by branched-chain amino acid aminotransferase: J151_01053.
6) New starting compound: 2-Oxobutanoate => (S)-2-Aceto-2-hydroxybutanoate. Pyruvate + 2-Oxobutanoate <=> (S)-2-Aceto-2-hydroxybutanoate + CO2 (R08648, EC 2.2.1.6). Catalysed by acetolactate synthase I/II/III large subunit: J151_03638; acetolactate synthase II small subunit: J151_03639.
7) (S)-2-Aceto-2-hydroxybutanoate <=> (R)-3-Hydroxy-3-methyl-2-oxopentanoate (R05069, EC 1.1.1.86). Catalysed by ketol-acid reductoisomerase: J151_03637.
8) (R)-3-Hydroxy-3-methyl-2-oxopentanoate => (R)-2,3-Dihydroxy-3-methylpentanoate. (R)-2,3-Dihydroxy-3-methylpentanoate + NADP+ <=> (R)-3-Hydroxy-3-methyl-2-oxopentanoate + NADPH + H+ (R05068, EC 1.1.1.86). Catalysed by ketol-acid reductoisomerase: J151_03637.
9) (R)-2,3-Dihydroxy-3-methylpentanoate => (S)-3-Methyl-2-oxopentanoic acid. (R)-2,3-Dihydroxy-3-methylpentanoate <=> (S)-3-Methyl-2-oxopentanoic acid + H2O (R05070, EC 4.2.1.9). Catalysed by dihydroxy-acid dehydratase: J151_00466.
10) (S)-3-Methyl-2-oxopentanoic acid <=> L-Isoleucine. L-Isoleucine + 2-Oxoglutarate <=> (S)-3-Methyl-2-oxopentanoic acid + L-Glutamate (R02199, EC 2.6.1.42). Catalysed by branched-chain amino acid aminotransferase: J151_01053.

## Lysine biosynthesis, succinyl-DAP pathway, aspartate => lysine (module M00016, complete in this genome)
1) L-Aspartate => 4-Phospho-L-aspartate. ATP + L-Aspartate <=> ADP + 4-Phospho-L-aspartate (R00480, EC 2.7.2.4). Catalysed by bifunctional aspartokinase / homoserine dehydrogenase 1: J151_01976; bifunctional diaminopimelate decarboxylase / aspartate kinase: J151_03096.
2) 4-Phospho-L-aspartate => L-Aspartate 4-semialdehyde. L-Aspartate 4-semialdehyde + Orthophosphate + NADP+ <=> 4-Phospho-L-aspartate + NADPH + H+ (R02291, EC 1.2.1.11). Catalysed by aspartate-semialdehyde dehydrogenase: J151_02905.
3) L-Aspartate 4-semialdehyde => (2S,4S)-4-Hydroxy-2,3,4,5-tetrahydrodipicolinate. L-Aspartate 4-semialdehyde + Pyruvate <=> (2S,4S)-4-Hydroxy-2,3,4,5-tetrahydrodipicolinate + H2O (R10147, EC 4.3.3.7). Catalysed by 4-hydroxy-tetrahydrodipicolinate synthase: J151_01914.
4) (2S,4S)-4-Hydroxy-2,3,4,5-tetrahydrodipicolinate => 2,3,4,5-Tetrahydrodipicolinate. 2,3,4,5-Tetrahydrodipicolinate + NAD+ + H2O <=> (2S,4S)-4-Hydroxy-2,3,4,5-tetrahydrodipicolinate + NADH + H+ (R04198, EC 1.17.1.8). Catalysed by 4-hydroxy-tetrahydrodipicolinate reductase: J151_02016. Alternatively: 2,3,4,5-Tetrahydrodipicolinate + NADP+ + H2O <=> (2S,4S)-4-Hydroxy-2,3,4,5-tetrahydrodipicolinate + NADPH + H+ (R04199, EC 1.17.1.8). Catalysed by 4-hydroxy-tetrahydrodipicolinate reductase: J151_02016.
5) 2,3,4,5-Tetrahydrodipicolinate => N-Succinyl-2-L-amino-6-oxoheptanedioate. Succinyl-CoA + 2,3,4,5-Tetrahydrodipicolinate + H2O <=> CoA + N-Succinyl-2-L-amino-6-oxoheptanedioate (R04365, EC 2.3.1.117). Catalysed by 2,3,4,5-tetrahydropyridine-2,6-dicarboxylate N-succinyltransferase: J151_01577.
6) N-Succinyl-2-L-amino-6-oxoheptanedioate => N-Succinyl-LL-2,6-diaminoheptanedioate. N-Succinyl-LL-2,6-diaminoheptanedioate + 2-Oxoglutarate <=> N-Succinyl-2-L-amino-6-oxoheptanedioate + L-Glutamate (R04475, EC 2.6.1.17). Catalysed by acetylornithine/N-succinyldiaminopimelate aminotransferase: J151_03613.
7) N-Succinyl-LL-2,6-diaminoheptanedioate => LL-2,6-Diaminoheptanedioate. N-Succinyl-LL-2,6-diaminoheptanedioate + H2O <=> Succinate + LL-2,6-Diaminoheptanedioate (R02734, EC 3.5.1.18). Catalysed by succinyl-diaminopimelate desuccinylase: J151_01579.
8) LL-2,6-Diaminoheptanedioate <=> meso-2,6-Diaminoheptanedioate (R02735, EC 5.1.1.7). Catalysed by diaminopimelate epimerase: J151_00755.
9) meso-2,6-Diaminoheptanedioate => L-Lysine. meso-2,6-Diaminoheptanedioate <=> L-Lysine + CO2 (R00451, EC 4.1.1.20). Catalysed by bifunctional diaminopimelate decarboxylase / aspartate kinase: J151_03096.

## Histidine biosynthesis, PRPP => histidine (module M00026, complete in this genome)
1) 5-Phospho-alpha-D-ribose 1-diphosphate => 1-(5-Phospho-D-ribosyl)-ATP. 1-(5-Phospho-D-ribosyl)-ATP + Diphosphate <=> ATP + 5-Phospho-alpha-D-ribose 1-diphosphate (R01071, EC 2.4.2.17). Catalysed by ATP phosphoribosyltransferase: J151_01984.
2) 1-(5-Phospho-D-ribosyl)-ATP => Phosphoribosyl-AMP. 1-(5-Phospho-D-ribosyl)-ATP + H2O <=> Phosphoribosyl-AMP + Diphosphate (R04035, EC 3.6.1.31). Catalysed by phosphoribosyl-AMP cyclohydrolase / phosphoribosyl-ATP pyrophosphohydrolase: J151_01991.
3) Phosphoribosyl-AMP => 5-(5-Phospho-D-ribosylaminoformimino)-1-(5-phosphoribosyl)-imidazole-4-carboxamide. Phosphoribosyl-AMP + H2O <=> 5-(5-Phospho-D-ribosylaminoformimino)-1-(5-phosphoribosyl)-imidazole-4-carboxamide (R04037, EC 3.5.4.19). Catalysed by phosphoribosyl-AMP cyclohydrolase / phosphoribosyl-ATP pyrophosphohydrolase: J151_01991.
4) 5-(5-Phospho-D-ribosylaminoformimino)-1-(5-phosphoribosyl)-imidazole-4-carboxamide <=> N-(5'-Phospho-D-1'-ribulosylformimino)-5-amino-1-(5''-phospho-D-ribosyl)-4-imidazolecarboxamide (R04640, EC 5.3.1.16). Catalysed by phosphoribosylformimino-5-aminoimidazole carboxamide ribotide isomerase: J151_01989.
5) N-(5'-Phospho-D-1'-ribulosylformimino)-5-amino-1-(5''-phospho-D-ribosyl)-4-imidazolecarboxamide => D-erythro-1-(Imidazol-4-yl)glycerol 3-phosphate. N-(5'-Phospho-D-1'-ribulosylformimino)-5-amino-1-(5''-phospho-D-ribosyl)-4-imidazolecarboxamide + L-Glutamine <=> D-erythro-1-(Imidazol-4-yl)glycerol 3-phosphate + 1-(5'-Phosphoribosyl)-5-amino-4-imidazolecarboxamide + L-Glutamate (R04558, EC 4.3.2.10). Catalysed by imidazole glycerol-phosphate synthase subunit HisF: J151_01990; imidazole glycerol-phosphate synthase subunit HisH: J151_01988.
6) D-erythro-1-(Imidazol-4-yl)glycerol 3-phosphate => 3-(Imidazol-4-yl)-2-oxopropyl phosphate. D-erythro-1-(Imidazol-4-yl)glycerol 3-phosphate <=> 3-(Imidazol-4-yl)-2-oxopropyl phosphate + H2O (R03457, EC 4.2.1.19). Catalysed by imidazoleglycerol-phosphate dehydratase / histidinol-phosphatase: J151_01987.
7) 3-(Imidazol-4-yl)-2-oxopropyl phosphate => L-Histidinol phosphate. L-Histidinol phosphate + 2-Oxoglutarate <=> 3-(Imidazol-4-yl)-2-oxopropyl phosphate + L-Glutamate (R03243, EC 2.6.1.9). Catalysed by histidinol-phosphate aminotransferase: J151_01780, J151_01986, J151_03607.
8) L-Histidinol phosphate => L-Histidinol. L-Histidinol phosphate + H2O <=> L-Histidinol + Orthophosphate (R03013, EC 3.1.3.15). Catalysed by imidazoleglycerol-phosphate dehydratase / histidinol-phosphatase: J151_01987.
9) L-Histidinol => L-Histidinal. L-Histidinol + NAD+ <=> L-Histidinal + NADH + H+ (R03012, EC 1.1.1.23). Catalysed by histidinol dehydrogenase: J151_01985.
10) L-Histidinal => L-Histidine. L-Histidinal + H2O + NAD+ <=> L-Histidine + NADH + H+ (R01163, EC 1.1.1.23). Catalysed by histidinol dehydrogenase: J151_01985.

## Arginine biosynthesis, glutamate => acetylcitrulline => arginine (module M00845, complete in this genome)
1) L-Glutamate => N-Acetyl-L-glutamate. Acetyl-CoA + L-Glutamate <=> CoA + N-Acetyl-L-glutamate (R00259, EC 2.3.1.1). Catalysed by bifunctional N-acetylglutamate synthase/kinase: J151_02521.
2) N-Acetyl-L-glutamate => N-Acetyl-L-glutamate 5-phosphate. ATP + N-Acetyl-L-glutamate <=> ADP + N-Acetyl-L-glutamate 5-phosphate (R02649, EC 2.7.2.8). Catalysed by bifunctional N-acetylglutamate synthase/kinase: J151_02521.
3) N-Acetyl-L-glutamate 5-phosphate => N-Acetyl-L-glutamate 5-semialdehyde. N-Acetyl-L-glutamate 5-semialdehyde + Orthophosphate + NADP+ <=> N-Acetyl-L-glutamate 5-phosphate + NADPH + H+ (R03443, EC 1.2.1.38). Catalysed by N-acetyl-gamma-glutamyl-phosphate reductase: J151_02519.
4) N-Acetyl-L-glutamate 5-semialdehyde => N-Acetylornithine. N-Acetylornithine + 2-Oxoglutarate <=> N-Acetyl-L-glutamate 5-semialdehyde + L-Glutamate (R02283, EC 2.6.1.11). Catalysed by acetylornithine/N-succinyldiaminopimelate aminotransferase: J151_03613.
5) N-Acetylornithine + Carbamoyl phosphate => N-Acetyl-L-citrulline. Carbamoyl phosphate + N-Acetylornithine <=> Orthophosphate + N-Acetyl-L-citrulline (R07245, EC 2.1.3.9). Catalysed by N-acetylornithine carbamoyltransferase: J151_02525.
6) N-Acetyl-L-citrulline => L-Citrulline. N-Acetyl-L-citrulline + H2O <=> Acetate + L-Citrulline (R09107, EC 3.5.1.16). Catalysed by acetylornithine deacetylase: J151_02522.
7) L-Citrulline + L-Aspartate => N-(L-Arginino)succinate. ATP + L-Citrulline + L-Aspartate <=> AMP + Diphosphate + N-(L-Arginino)succinate (R01954, EC 6.3.4.5). Catalysed by argininosuccinate synthase: J151_02524.
8) N-(L-Arginino)succinate => L-Arginine + Fumarate. N-(L-Arginino)succinate <=> Fumarate + L-Arginine (R01086, EC 4.3.2.1). Catalysed by argininosuccinate lyase: J151_02518.

## Shikimate pathway, phosphoenolpyruvate + erythrose-4P => chorismate (module M00022, complete in this genome)
1) Phosphoenolpyruvate + D-Erythrose 4-phosphate => 2-Dehydro-3-deoxy-D-arabino-heptonate 7-phosphate. Phosphoenolpyruvate + D-Erythrose 4-phosphate + H2O <=> 2-Dehydro-3-deoxy-D-arabino-heptonate 7-phosphate + Orthophosphate (R01826, EC 2.5.1.54). Catalysed by 3-deoxy-7-phosphoheptulonate synthase: J151_00667, J151_01127.
2) 2-Dehydro-3-deoxy-D-arabino-heptonate 7-phosphate => 3-Dehydroquinate. 2-Dehydro-3-deoxy-D-arabino-heptonate 7-phosphate <=> 3-Dehydroquinate + Orthophosphate (R03083, EC 4.2.3.4). Catalysed by 3-dehydroquinate synthase: J151_03197.
3) 3-Dehydroquinate => 3-Dehydroshikimate. 3-Dehydroquinate <=> 3-Dehydroshikimate + H2O (R03084, EC 4.2.1.10). Catalysed by 3-dehydroquinate dehydratase I: J151_04383; 3-dehydroquinate dehydratase II: J151_00654.
4) 3-Dehydroshikimate => Shikimate. Shikimate + NADP+ <=> 3-Dehydroshikimate + NADPH + H+ (R02413, EC 1.1.1.25). Catalysed by shikimate dehydrogenase: J151_04212.
5) Shikimate => Shikimate 3-phosphate. ATP + Shikimate <=> ADP + Shikimate 3-phosphate (R02412, EC 2.7.1.71). Catalysed by shikimate kinase: J151_03196.
6) Shikimate 3-phosphate => 5-O-(1-Carboxyvinyl)-3-phosphoshikimate. Phosphoenolpyruvate + Shikimate 3-phosphate <=> Orthophosphate + 5-O-(1-Carboxyvinyl)-3-phosphoshikimate (R03460, EC 2.5.1.19). Catalysed by 3-phosphoshikimate 1-carboxyvinyltransferase: J151_01803.
7) 5-O-(1-Carboxyvinyl)-3-phosphoshikimate => Chorismate. 5-O-(1-Carboxyvinyl)-3-phosphoshikimate <=> Chorismate + Orthophosphate (R01714, EC 4.2.3.5). Catalysed by chorismate synthase: J151_02907.

## Tryptophan biosynthesis, chorismate => tryptophan (module M00023, complete in this genome)
1) Chorismate => Anthranilate. Chorismate + Ammonia <=> Anthranilate + Pyruvate + H2O (R00985, EC 4.1.3.27). Catalysed by anthranilate synthase component I: J151_00599; anthranilate synthase component II: J151_00601. Alternatively: Chorismate + L-Glutamine <=> Anthranilate + Pyruvate + L-Glutamate (R00986, EC 4.1.3.27). Catalysed by anthranilate synthase component I: J151_00599; anthranilate synthase component II: J151_00601.
2) Anthranilate => N-(5-Phospho-D-ribosyl)anthranilate. N-(5-Phospho-D-ribosyl)anthranilate + Diphosphate <=> Anthranilate + 5-Phospho-alpha-D-ribose 1-diphosphate (R01073, EC 2.4.2.18). Catalysed by anthranilate phosphoribosyltransferase: J151_00603.
3) N-(5-Phospho-D-ribosyl)anthranilate <=> 1-(2-Carboxyphenylamino)-1-deoxy-D-ribulose 5-phosphate (R03509, EC 5.3.1.24). Catalysed by phosphoribosylanthranilate isomerase: J151_02900.
4) 1-(2-Carboxyphenylamino)-1-deoxy-D-ribulose 5-phosphate => Indoleglycerol phosphate. 1-(2-Carboxyphenylamino)-1-deoxy-D-ribulose 5-phosphate <=> Indoleglycerol phosphate + CO2 + H2O (R03508, EC 4.1.1.48). Catalysed by indole-3-glycerol phosphate synthase: J151_00604.
5) Indoleglycerol phosphate => L-Tryptophan. L-Serine + Indoleglycerol phosphate <=> L-Tryptophan + D-Glyceraldehyde 3-phosphate + H2O (R02722, EC 4.2.1.20). Catalysed by tryptophan synthase alpha chain: J151_02896; tryptophan synthase beta chain: J151_02898.

## Glycolysis, core module involving three-carbon compounds (module M00002, complete in this genome)
1) Glycerone phosphate <=> D-Glyceraldehyde 3-phosphate. D-Glyceraldehyde 3-phosphate <=> Glycerone phosphate (R01015, EC 5.3.1.1). Catalysed by triosephosphate isomerase (TIM): J151_02887.
2) D-Glyceraldehyde 3-phosphate <=> 3-Phospho-D-glyceroyl phosphate. D-Glyceraldehyde 3-phosphate + Orthophosphate + NAD+ <=> 3-Phospho-D-glyceroyl phosphate + NADH + H+ (R01061, EC 1.2.1.12). Catalysed by glyceraldehyde 3-phosphate dehydrogenase (phosphorylating): J151_03536.
3) 3-Phospho-D-glyceroyl phosphate <=> 3-Phospho-D-glycerate. ATP + 3-Phospho-D-glycerate <=> ADP + 3-Phospho-D-glyceroyl phosphate (R01512, EC 2.7.2.3). Catalysed by phosphoglycerate kinase: J151_03531.
4) 3-Phospho-D-glycerate <=> 2-Phospho-D-glycerate. 2-Phospho-D-glycerate <=> 3-Phospho-D-glycerate (R01518, EC 5.4.2.11). Catalysed by 2,3-bisphosphoglycerate-dependent phosphoglycerate mutase: J151_03057.
5) 2-Phospho-D-glycerate <=> Phosphoenolpyruvate. 2-Phospho-D-glycerate <=> Phosphoenolpyruvate + H2O (R00658, EC 4.2.1.11). Catalysed by enolase 1/2/3: J151_01873.
6) Phosphoenolpyruvate => Pyruvate. ATP + Pyruvate <=> ADP + Phosphoenolpyruvate (R00200, EC 2.7.1.40). Catalysed by pyruvate kinase: J151_03529.

## Threonine biosynthesis, aspartate => homoserine => threonine (module M00018, complete in this genome)
1) L-Aspartate => 4-Phospho-L-aspartate. Reaction R00480 (J151_01976, J151_03096), as in step 1 of module M00016.
2) 4-Phospho-L-aspartate => L-Aspartate 4-semialdehyde. Reaction R02291 (J151_02905), as in step 2 of module M00016.
3) L-Aspartate 4-semialdehyde => L-Homoserine. L-Homoserine + NAD+ <=> L-Aspartate 4-semialdehyde + NADH + H+ (R01773, EC 1.1.1.3). Catalysed by homoserine dehydrogenase: J151_03224; bifunctional aspartokinase / homoserine dehydrogenase 1: J151_01976. Alternatively: L-Homoserine + NADP+ <=> L-Aspartate 4-semialdehyde + NADPH + H+ (R01775, EC 1.1.1.3). Catalysed by homoserine dehydrogenase: J151_03224; bifunctional aspartokinase / homoserine dehydrogenase 1: J151_01976.
4) L-Homoserine => O-Phospho-L-homoserine. ATP + L-Homoserine <=> ADP + O-Phospho-L-homoserine (R01771, EC 2.7.1.39). Catalysed by homoserine kinase: J151_01977.
5) O-Phospho-L-homoserine => L-Threonine. O-Phospho-L-homoserine + H2O <=> L-Threonine + Orthophosphate (R01466, EC 4.2.3.1). Catalysed by threonine synthase: J151_01979.

## Pentose phosphate pathway, non-oxidative phase, fructose-6P => ribose-5P (module M00007, complete in this genome)
1) D-Fructose 6-phosphate + D-Glyceraldehyde 3-phosphate <=> D-Erythrose 4-phosphate + D-Xylulose 5-phosphate (R01067, EC 2.2.1.1). Catalysed by transketolase: J151_03556.
2) D-Erythrose 4-phosphate + D-Fructose 6-phosphate <=> Sedoheptulose 7-phosphate + D-Glyceraldehyde 3-phosphate. Sedoheptulose 7-phosphate + D-Glyceraldehyde 3-phosphate <=> D-Erythrose 4-phosphate + D-Fructose 6-phosphate (R08575, EC 2.2.1.2). Catalysed by transaldolase: J151_01029.
3) Sedoheptulose 7-phosphate + D-Glyceraldehyde 3-phosphate <=> D-Ribose 5-phosphate + D-Xylulose 5-phosphate (R01641, EC 2.2.1.1). Catalysed by transketolase: J151_03556.
4) D-Xylulose 5-phosphate <=> D-Ribulose 5-phosphate. D-Ribulose 5-phosphate <=> D-Xylulose 5-phosphate (R01529, EC 5.1.3.1). Catalysed by ribulose-phosphate 3-epimerase: J151_00596.
5) D-Ribulose 5-phosphate <=> D-Ribose 5-phosphate. D-Ribose 5-phosphate <=> D-Ribulose 5-phosphate (R01056, EC 5.3.1.6). Catalysed by ribose 5-phosphate isomerase A: J151_03597; ribose 5-phosphate isomerase B: J151_00286.

## Citrate cycle, first carbon oxidation, oxaloacetate => 2-oxoglutarate (module M00010, complete in this genome)
1) Oxaloacetate + Acetyl-CoA => Citrate. Citrate + CoA <=> Acetyl-CoA + H2O + Oxaloacetate (R00351, EC 2.3.3.1, 2.3.3.5). Catalysed by citrate synthase: J151_03573; 2-methylcitrate synthase: J151_01272.
2) Citrate => Isocitrate. Citrate <=> cis-Aconitate + H2O (R01325, EC 4.2.1.3). Catalysed by aconitate hydratase: J151_02038; aconitate hydratase 2 / 2-methylisocitrate dehydratase: J151_02041. Then: Isocitrate <=> cis-Aconitate + H2O (R01900, EC 4.2.1.3). Catalysed by aconitate hydratase: J151_02038; aconitate hydratase 2 / 2-methylisocitrate dehydratase: J151_02041. Alternatively: Citrate <=> Isocitrate (R01324, EC 4.2.1.3). Catalysed by aconitate hydratase: J151_02038; aconitate hydratase 2 / 2-methylisocitrate dehydratase: J151_02041.
3) Isocitrate => 2-Oxoglutarate. Isocitrate + NADP+ <=> Oxalosuccinate + NADPH + H+ (R01899, EC 1.1.1.42). Catalysed by isocitrate dehydrogenase: J151_04013. Then: Oxalosuccinate <=> 2-Oxoglutarate + CO2 (R00268, EC 1.1.1.42). Catalysed by isocitrate dehydrogenase: J151_04013. Alternatively: Isocitrate + NADP+ <=> 2-Oxoglutarate + CO2 + NADPH + H+ (R00267, EC 1.1.1.42). Catalysed by isocitrate dehydrogenase: J151_04013. Alternatively: Isocitrate + NAD+ <=> 2-Oxoglutarate + CO2 + NADH + H+ (R00709, EC 1.1.1.41). Catalysed by isocitrate dehydrogenase (NAD+): J151_01173.

## Phenylalanine biosynthesis, chorismate => phenylpyruvate => phenylalanine (module M00024, complete in this genome)
1) Chorismate <=> Prephenate (R01715, EC 5.4.99.5). Catalysed by chorismate mutase: J151_03832; chorismate mutase / prephenate dehydratase: J151_01802.
2) Prephenate => Phenylpyruvate. Prephenate <=> Phenylpyruvate + H2O + CO2 (R01373, EC 4.2.1.51, 4.2.1.91). Catalysed by cyclohexadienyl dehydratase: J151_00719; chorismate mutase / prephenate dehydratase: J151_01802.
3) Phenylpyruvate => L-Phenylalanine. L-Phenylalanine + 2-Oxoglutarate <=> Phenylpyruvate + L-Glutamate (R00694, EC 2.6.1.57, 2.6.1.9). Catalysed by histidinol-phosphate aminotransferase: J151_01780, J151_01986, J151_03607; aromatic-amino-acid transaminase: J151_00239.

## Tyrosine biosynthesis, chorismate => HPP => tyrosine (module M00025, complete in this genome)
1) Chorismate => Prephenate. Reaction R01715 (J151_03832, J151_01802), as in step 1 of module M00024.
2) Prephenate => 3-(4-Hydroxyphenyl)pyruvate. Prephenate + NAD+ <=> 3-(4-Hydroxyphenyl)pyruvate + CO2 + NADH + H+ (R01728, EC 1.3.1.12). Catalysed by prephenate dehydrogenase: J151_01676.
3) 3-(4-Hydroxyphenyl)pyruvate => L-Tyrosine. L-Tyrosine + 2-Oxoglutarate <=> 3-(4-Hydroxyphenyl)pyruvate + L-Glutamate (R00734, EC 2.6.1.57, 2.6.1.9). Catalysed by histidinol-phosphate aminotransferase: J151_01780, J151_01986, J151_03607; aromatic-amino-acid transaminase: J151_00239.

## Proline biosynthesis, glutamate => proline (module M00015, complete in this genome)
1) L-Glutamate => L-Glutamyl 5-phosphate. ATP + L-Glutamate <=> ADP + L-Glutamyl 5-phosphate (R00239, EC 2.7.2.11). Catalysed by glutamate 5-kinase: J151_02516.
2) L-Glutamyl 5-phosphate => L-Glutamate 5-semialdehyde. L-Glutamate 5-semialdehyde + Orthophosphate + NADP+ <=> L-Glutamyl 5-phosphate + NADPH + H+ (R03313, EC 1.2.1.41). Catalysed by glutamate-5-semialdehyde dehydrogenase: J151_02515.
3) L-Glutamate 5-semialdehyde => (S)-1-Pyrroline-5-carboxylate. L-Glutamate 5-semialdehyde <=> (S)-1-Pyrroline-5-carboxylate + H2O (R03314). Non-enzymatic.
4) (S)-1-Pyrroline-5-carboxylate => L-Proline. L-Proline + NADP+ <=> (S)-1-Pyrroline-5-carboxylate + NADPH + H+ (R01251, EC 1.5.1.2). Catalysed by pyrroline-5-carboxylate reductase: J151_03111.

## Cysteine biosynthesis, homocysteine + serine => cysteine (module M00338, complete in this genome)
1) L-Serine + L-Homocysteine => L-Cystathionine. L-Serine + L-Homocysteine <=> L-Cystathionine + H2O (R01290, EC 4.2.1.22). Catalysed by cystathionine beta-synthase: J151_03789.
2) L-Cystathionine => L-Cysteine. L-Cystathionine + H2O <=> L-Cysteine + Ammonia + 2-Oxobutanoate (R01001, EC 4.4.1.1). Catalysed by cystathionine gamma-lyase: J151_03788.

## Methionine biosynthesis, aspartate => homoserine => methionine (module M00017, partly present)
1) L-Aspartate => 4-Phospho-L-aspartate. Reaction R00480 (J151_01976, J151_03096), as in step 1 of module M00016.
2) 4-Phospho-L-aspartate => L-Aspartate 4-semialdehyde. Reaction R02291 (J151_02905), as in step 2 of module M00016.
3) L-Aspartate 4-semialdehyde => L-Homoserine. Reaction R01773 (J151_03224, J151_01976), as in step 3 of module M00018. Alternatively: Reaction R01775 (J151_03224, J151_01976), as in step 3 of module M00018.
4) L-Homoserine => O-Succinyl-L-homoserine. Succinyl-CoA + L-Homoserine <=> CoA + O-Succinyl-L-homoserine (R01777, EC 2.3.1.46). Catalysed by homoserine O-acetyltransferase/O-succinyltransferase: J151_02505, J151_03226.
5) O-Succinyl-L-homoserine => L-Cystathionine. O-Succinyl-L-homoserine + L-Cysteine <=> L-Cystathionine + Succinate (R03260, EC 2.5.1.48). Catalysed by cystathionine gamma-synthase: J151_03225.
6) From the product of step 3: L-Homoserine => O-Phospho-L-homoserine. Reaction R01771 (J151_01977), as in step 4 of module M00018.
7) O-Phospho-L-homoserine => L-Cystathionine. Reaction R13363. No gene is listed for this step.
8) L-Cystathionine => L-Homocysteine. Reaction R01286. No gene is listed for this step.
9) L-Homocysteine => L-Methionine. 5-Methyltetrahydrofolate + L-Homocysteine <=> Tetrahydrofolate + L-Methionine (R00946, EC 2.1.1.13). Catalysed by 5-methyltetrahydrofolate--homocysteine methyltransferase: J151_01712, J151_01713. Alternatively: 5-Methyltetrahydropteroyltri-L-glutamate + L-Homocysteine <=> Tetrahydropteroyltri-L-glutamate + L-Methionine (R04405, EC 2.1.1.14). Catalysed by 5-methyltetrahydropteroyltriglutamate--homocysteine methyltransferase: J151_00455.

## Isoleucine biosynthesis, pyruvate => 2-oxobutanoate (module M00535, partly present)
1) Pyruvate => (R)-2-Methylmalate. Reaction R07399. No gene is listed for this step.
2) (R)-2-Methylmalate => 2-Methylmaleate. (R)-2-Methylmalate <=> 2-Methylmaleate + H2O (R03896, EC 4.2.1.35). Catalysed by 3-isopropylmalate/(R)-2-methylmalate dehydratase large subunit: J151_03644; 3-isopropylmalate/(R)-2-methylmalate dehydratase small subunit: J151_03643.
3) 2-Methylmaleate => D-erythro-3-Methylmalate. 2-Methylmaleate + H2O <=> D-erythro-3-Methylmalate (R03898, EC 4.2.1.35). Catalysed by 3-isopropylmalate/(R)-2-methylmalate dehydratase large subunit: J151_03644; 3-isopropylmalate/(R)-2-methylmalate dehydratase small subunit: J151_03643.
4) D-erythro-3-Methylmalate => 2-Oxobutanoate. 2-Oxobutanoate + CO2 + NADH + H+ <=> D-erythro-3-Methylmalate + NAD+ (R00994, EC 1.1.1.85). Catalysed by 3-isopropylmalate dehydrogenase: J151_03642.

## Serine biosynthesis, glycerate-3P => serine (module M00020, partly present)
1) 3-Phospho-D-glycerate <=> 3-Phosphonooxypyruvate. 3-Phospho-D-glycerate + NAD+ <=> 3-Phosphonooxypyruvate + NADH + H+ (R01513, EC 1.1.1.95). Catalysed by D-3-phosphoglycerate dehydrogenase / 2-oxoglutarate reductase: J151_00135, J151_02000.
2) 3-Phosphonooxypyruvate <=> O-Phospho-L-serine. O-Phospho-L-serine + 2-Oxoglutarate <=> 3-Phosphonooxypyruvate + L-Glutamate (R04173, EC 2.6.1.52). Catalysed by phosphoserine aminotransferase: J151_01801.
3) O-Phospho-L-serine => L-Serine. Reaction R00582. No gene is listed for this step.

## Further reactions
* L-Threonine => 2-Oxobutanoate. L-Threonine <=> 2-Oxobutanoate + Ammonia (R00996, EC 4.3.1.19). Catalysed by threonine dehydratase: J151_00501, J151_03640.
* L-Methionine => S-Adenosyl-L-methionine. Orthophosphate + Diphosphate + S-Adenosyl-L-methionine <=> ATP + L-Methionine + H2O (R00177, EC 2.5.1.6). Catalysed by S-adenosylmethionine synthetase: J151_00939.
* N-Acetylornithine => L-Ornithine. N-Acetylornithine + H2O <=> Acetate + L-Ornithine (R00669, EC 3.5.1.16). Catalysed by acetylornithine deacetylase: J151_02522.
* L-Arginine => L-Ornithine + Urea. L-Arginine + H2O <=> L-Ornithine + Urea (R00551, EC 3.5.3.1). Catalysed by arginase: J151_04188.
* D-Fructose 6-phosphate <=> D-Fructose 1,6-bisphosphate. ATP + D-Fructose 6-phosphate <=> ADP + D-Fructose 1,6-bisphosphate (R00756, EC 2.7.1.11). Catalysed by ATP-dependent phosphofructokinase / diphosphate-dependent phosphofructokinase: J151_03622.
* D-Fructose 1,6-bisphosphate <=> D-Glyceraldehyde 3-phosphate. D-Fructose 1,6-bisphosphate <=> Glycerone phosphate + D-Glyceraldehyde 3-phosphate (R01068, EC 4.1.2.13). Catalysed by fructose-bisphosphate aldolase, class I: J151_03528.
* Prephenate => L-Arogenate. Oxaloacetate + L-Arogenate <=> L-Aspartate + Prephenate (R01731, EC 2.6.1.57). Catalysed by aromatic-amino-acid transaminase: J151_00239.
* L-Arogenate => L-Phenylalanine. L-Arogenate <=> L-Phenylalanine + H2O + CO2 (R00691, EC 4.2.1.51, 4.2.1.91). Catalysed by cyclohexadienyl dehydratase: J151_00719; chorismate mutase / prephenate dehydratase: J151_01802.
* O-Acetyl-L-serine + Hydrogen sulfide => L-Cysteine. O-Acetyl-L-serine + Hydrogen sulfide <=> L-Cysteine + Acetate (R00897, EC 2.5.1.47). Catalysed by cysteine synthase: J151_03525.
* D-Ribose 5-phosphate => 5-Phospho-alpha-D-ribose 1-diphosphate. ATP + D-Ribose 5-phosphate <=> AMP + 5-Phospho-alpha-D-ribose 1-diphosphate (R01049, EC 2.7.6.1). Catalysed by ribose-phosphate pyrophosphokinase: J151_01076.
* 3-Methyl-2-oxobutanoic acid => alpha-Isopropylmalate. alpha-Isopropylmalate + CoA <=> Acetyl-CoA + 3-Methyl-2-oxobutanoic acid + H2O (R01213, EC 2.3.3.13). Catalysed by 2-isopropylmalate synthase: J151_03641.
* alpha-Isopropylmalate => (2R,3S)-3-Isopropylmalate. (2R,3S)-3-Isopropylmalate <=> alpha-Isopropylmalate (R10170, EC 4.2.1.33). Catalysed by 3-isopropylmalate/(R)-2-methylmalate dehydratase large subunit: J151_03644; 3-isopropylmalate/(R)-2-methylmalate dehydratase small subunit: J151_03643.
* (2R,3S)-3-Isopropylmalate => 4-Methyl-2-oxopentanoate. (2R,3S)-3-Isopropylmalate + NAD+ <=> 4-Methyl-2-oxopentanoate + CO2 + NADH + H+ (R10052, EC 1.1.1.85). Catalysed by 3-isopropylmalate dehydrogenase: J151_03642.
* L-Aspartate => L-Asparagine. ATP + L-Aspartate + L-Glutamine + H2O <=> AMP + Diphosphate + L-Asparagine + L-Glutamate (R00578, EC 6.3.5.4). Catalysed by asparagine synthase (glutamine-hydrolysing): J151_00163, J151_00171, J151_01580, J151_01622.
* L-Glutamate => L-Glutamine. ATP + L-Glutamate + Ammonia <=> ADP + Orthophosphate + L-Glutamine (R00253, EC 6.3.1.2). Catalysed by glutamine synthetase: J151_00321, J151_02654, J151_02656.
* L-Glutamine => L-Glutamate. 2 L-Glutamate + NADP+ <=> L-Glutamine + 2-Oxoglutarate + NADPH + H+ (R00114, EC 1.4.1.13). Catalysed by glutamate synthase (NADPH) large chain: J151_00146; glutamate synthase (NADPH) small chain: J151_00145.
* L-Threonine <=> Glycine. L-Threonine <=> Glycine + Acetaldehyde (R00751, EC 4.1.2.48). Catalysed by threonine aldolase: J151_00600.
* Glycine <=> L-Serine. 5,10-Methylenetetrahydrofolate + Glycine + H2O <=> Tetrahydrofolate + L-Serine (R00945, EC 2.1.2.1). Catalysed by glycine hydroxymethyltransferase: J151_00866.
* L-Serine => Pyruvate. L-Serine <=> Pyruvate + Ammonia (R00220, EC 4.3.1.17, 4.3.1.19). Catalysed by L-serine dehydratase: J151_03222; threonine dehydratase: J151_00501, J151_03640.
* 2-Oxoglutarate <=> L-Glutamate. L-Alanine + 2-Oxoglutarate <=> Pyruvate + L-Glutamate (R00258, EC 2.6.1.2). Catalysed by alanine-synthesizing transaminase: J151_03682.
* (S)-1-Pyrroline-5-carboxylate => L-Proline. L-Proline + NAD+ <=> (S)-1-Pyrroline-5-carboxylate + NADH + H+ (R01248, EC 1.5.1.2). Catalysed by pyrroline-5-carboxylate reductase: J151_03111.
* O-Phospho-L-serine => L-Cysteine. O-Phospho-L-serine + Hydrogen sulfide <=> L-Cysteine + Orthophosphate (R07274, EC 2.5.1.47). Catalysed by cysteine synthase: J151_03525.
* L-Phenylalanine => L-Tyrosine. Tetrahydrobiopterin + L-Phenylalanine + Oxygen <=> Dihydrobiopterin + L-Tyrosine + H2O (R01795, EC 1.14.16.1). Catalysed by phenylalanine-4-hydroxylase: J151_00290.
* L-Histidinol => L-Histidine. L-Histidinol + 2 NAD+ + H2O <=> L-Histidine + 2 NADH + 2 H+ (R01158, EC 1.1.1.23). Catalysed by histidinol dehydrogenase: J151_01985.
* L-Leucine <=> 4-Methyl-2-oxopentanoate. L-Leucine + 2-Oxoglutarate <=> 4-Methyl-2-oxopentanoate + L-Glutamate (R01090, EC 2.6.1.42). Catalysed by branched-chain amino acid aminotransferase: J151_01053.

## Modules complete in this genome
* Valine/isoleucine biosynthesis, pyruvate => valine / 2-oxobutanoate => isoleucine (M00019)
* Shikimate pathway, phosphoenolpyruvate + erythrose-4P => chorismate (M00022)
* Tryptophan biosynthesis, chorismate => tryptophan (M00023)
* Phenylalanine biosynthesis, chorismate => phenylpyruvate => phenylalanine (M00024)
* Tyrosine biosynthesis, chorismate => HPP => tyrosine (M00025)
* Histidine biosynthesis, PRPP => histidine (M00026)
* Ornithine biosynthesis, glutamate => ornithine (M00028)
* Cysteine biosynthesis, homocysteine + serine => cysteine (M00338)
* Citrate cycle, first carbon oxidation, oxaloacetate => 2-oxoglutarate (M00010)
* Glycolysis, core module involving three-carbon compounds (M00002)
* PRPP biosynthesis, ribose-5P => PRPP (M00005)
* Pentose phosphate pathway, non-oxidative phase, fructose-6P => ribose-5P (M00007)
* Proline biosynthesis, glutamate => proline (M00015)
* Lysine biosynthesis, succinyl-DAP pathway, aspartate => lysine (M00016)
* Threonine biosynthesis, aspartate => homoserine => threonine (M00018)
* Isoleucine biosynthesis, threonine => 2-oxobutanoate => isoleucine (M00570)
* Leucine biosynthesis, 2-oxoisovalerate => 2-oxoisocaproate (M00432)
* Arginine biosynthesis, glutamate => acetylcitrulline => arginine (M00845)
